Organism: Bos taurus
Category: Metabolic

Summary:
A triglyceride (TG, triacylglycerol, TAG, or triacylglyceride) is an ester derived from glycerol and three fatty acids. Triglycerides are the main constituents of body fat in humans and other animals, as well as vegetable fat. They are also present in the blood to enable the bidirectional transference of adipose fat and blood glucose from the liver, and are a major component of human skin oils (Wikipedia). De novo biosynthesis of triglycerides is also known as the phosphatidic acid pathway, and it is mainly associated with the liver and adipose tissue. All membrane-localized enzymes are coloured dark green in the image. First, dihydroxyacetone phosphate (or glycerone phosphate) from glycolysis is used by the cytosolic enzyme glycerol-3-phosphate dehydrogenase [NAD(+)] to synthesize sn-glycerol 3-phosphate. Second, the mitochondrial outer membrane enzyme glycerol-3-phosphate acyltransferase esterifies an acyl-group to the sn-1 position of sn-glycerol 3-phosphate to form 1-acyl-sn-glycerol 3-phosphate (lysophosphatidic acid or LPA). The next three steps are localized to the endoplasmic reticulum membrane. The enzyme 1-acyl-sn-glycerol-3-phosphate acyltransferase converts LPA into phosphatidic acid (1,2-diacyl-sn-glycerol 3-phosphate) by esterifying an acyl-group to the sn-2 position of the glycerol backbone. Next, magnesium-dependent phosphatidate phosphatase catalyzes the conversion of phosphatidic acid into diacylglycerol. Last, the enzyme diacylglycerol O-acyltransferase synthesizes triacylglycerol from diacylglycerol and a fatty acyl-CoA.

Proteins:
Glycerol-3-phosphate dehydrogenase [NAD(+)], cytoplasmic (GPD1, Q5EA88); Dihydroxyacetone phosphate acyltransferase (GNPAT, A4IF87); Lipin 1 (LPIN1, E1BPE8); Diacylglycerol O-acyltransferase 1 (DGAT1, Q8MK44); 1-acyl-sn-glycerol-3-phosphate acyltransferase alpha (AGPAT1, Q95JH2)

Metabolites:
Arachidonyl-CoA; Coenzyme A; DG(15:0/20:4(5Z,8Z,11Z,14Z)/0:0); Dihydroxyacetone phosphate; Glycerol 3-phosphate; Hydrogen Ion; LPA(15:0/0:0); NAD; NADH; Nervonoyl-CoA; PA(15:0/20:4(5Z,8Z,11Z,14Z)); Pentadecanoyl-CoA; Phosphate; TG(15:0/20:4(5Z,8Z,11Z,14Z)/24:1(15Z)); Water

Reactions:
1. NADH + Dihydroxyacetone phosphate + Hydrogen Ion => NAD + Glycerol 3-phosphate; catalyst: Glycerol-3-phosphate dehydrogenase [NAD(+)], cytoplasmic (GPD1)
2. Pentadecanoyl-CoA + Glycerol 3-phosphate => Coenzyme A + LPA(15:0/0:0); catalyst: Dihydroxyacetone phosphate acyltransferase (GNPAT)
3. Transport: LPA(15:0/0:0) [Mitochondrial Outer Membrane] => LPA(15:0/0:0) [Endoplasmic Reticulum Membrane]
4. Arachidonyl-CoA + LPA(15:0/0:0) => Coenzyme A + PA(15:0/20:4(5Z,8Z,11Z,14Z)); catalyst: 1-acyl-sn-glycerol-3-phosphate acyltransferase alpha (AGPAT1)
5. Water + PA(15:0/20:4(5Z,8Z,11Z,14Z)) => DG(15:0/20:4(5Z,8Z,11Z,14Z)/0:0) + Phosphate; catalyst: Lipin 1 (LPIN1)
6. DG(15:0/20:4(5Z,8Z,11Z,14Z)/0:0) + Nervonoyl-CoA => Coenzyme A + TG(15:0/20:4(5Z,8Z,11Z,14Z)/24:1(15Z)); catalyst: Diacylglycerol O-acyltransferase 1 (DGAT1)

Linked pathways:
Glycolysis via Dihydroxyacetone phosphate

Pathway: De Novo Triacylglycerol Biosynthesis TG(15:0/20:4(5Z,8Z,11Z,14Z)/24:1(15Z)) (SMP0073804, PW074820)